One subsystem of AGORA2 Escherichia coli 93 0055, a genome-scale metabolic model of Escherichia coli 93 0055, version 2.01: 1140 reactions (part 4 of 5).

683. beta-glucuronidase reaction product export Ketoprofen (2-(3-Benzoylphenyl)Propionic Acid), periplasmatic
   Ketoprofen (2-(3-Benzoylphenyl)Propionic Acid) [cytosol] => Ketoprofen (2-(3-Benzoylphenyl)Propionic Acid) [periplasm]

684. Ketoprofen (2-(3-Benzoylphenyl)Propionic Acid) diffusion extracellular to periplasm
   Ketoprofen (2-(3-Benzoylphenyl)Propionic Acid) [extracellular space] <=> Ketoprofen (2-(3-Benzoylphenyl)Propionic Acid) [periplasm]

685. potassium diffusion extracellular to periplasm
   potassium [extracellular space] <=> potassium [periplasm]

686. potassium transport via uniport reversible (facilitated diffusion), periplasmatic
   potassium [periplasm] <=> potassium [cytosol]

687. potassium proton antiporter irreversible, periplasmatic
   H+ [periplasm] + potassium [cytosol] => H+ [cytosol] + potassium [periplasm]

688. Lactulose diffusion extracellular to periplasm
   Lactulose [extracellular space] <=> Lactulose [periplasm]

689. Lactulose transport via proton symport, periplasmatic
   H+ [periplasm] + Lactulose [periplasm] <=> H+ [cytosol] + Lactulose [cytosol]

690. D-lactate diffusion extracellular to periplasm
   D-lactate [extracellular space] <=> D-lactate [periplasm]

691. D-Lactate Transport via Proton Symport, periplasmatic
   H+ [periplasm] + D-lactate [periplasm] <=> H+ [cytosol] + D-lactate [cytosol]

692. L-lactate diffusion extracellular to periplasm
   L-lactate [extracellular space] <=> L-lactate [periplasm]

693. L-Lactate Reversible Transport via Proton Symport, periplasmatic
   H+ [periplasm] + L-lactate [periplasm] <=> H+ [cytosol] + L-lactate [cytosol]

694. Lactose diffusion extracellular to periplasm
   Lactose [extracellular space] <=> Lactose [periplasm]

695. lactose transport via ABC system (import), periplasmatic
   ATP [cytosol] + H2O [cytosol] + Lactose [periplasm] => ADP [cytosol] + H+ [cytosol] + Lactose [cytosol] + phosphate [cytosol]

696. Lactose transport via proton symport, periplasmatic
   H+ [periplasm] + Lactose [periplasm] <=> H+ [cytosol] + Lactose [cytosol]

697. L-cysteate(1-) diffusion extracellular to periplasm
   L-cysteate(1-) [extracellular space] <=> L-cysteate(1-) [periplasm]

698. L-cysteate transport via ABC system, periplasmatic
   L-cysteate(1-) [periplasm] + ATP [cytosol] + H2O [cytosol] => L-cysteate(1-) [cytosol] + ADP [cytosol] + H+ [cytosol] + phosphate [cytosol]

699. L-leucine diffusion extracellular to periplasm
   L-leucine [extracellular space] <=> L-leucine [periplasm]

700. L-leucine transport via ABC system, periplasmatic
   ATP [cytosol] + H2O [cytosol] + L-leucine [periplasm] => ADP [cytosol] + H+ [cytosol] + L-leucine [cytosol] + phosphate [cytosol]

701. L-leucine reversible transport via proton symport, periplasmatic
   H+ [periplasm] + L-leucine [periplasm] <=> H+ [cytosol] + L-leucine [cytosol]

702. beta-glucuronidase reaction product export Losartan-E3174/ losartan-M6, periplasmatic
   Losartan-E3174/ losartan-M6 [cytosol] => Losartan-E3174/ losartan-M6 [periplasm]

703. Losartan-E3174/ losartan-M6 diffusion extracellular to periplasm
   Losartan-E3174/ losartan-M6 [extracellular space] <=> Losartan-E3174/ losartan-M6 [periplasm]

704. Losartan-N1-glucuronide diffusion extracellular to periplasm
   Losartan-N1-glucuronide [extracellular space] <=> Losartan-N1-glucuronide [periplasm]

705. Glucuronate transport in via proton symport Losartan-N1-glucuronide, periplasmatic
   H+ [periplasm] + Losartan-N1-glucuronide [periplasm] => H+ [cytosol] + Losartan-N1-glucuronide [cytosol]

706. Losartan-M4 (glucuronide derivative) diffusion extracellular to periplasm
   Losartan-M4 (glucuronide derivative) [extracellular space] <=> Losartan-M4 (glucuronide derivative) [periplasm]

707. Glucuronate transport in via proton symport Losartan-M4 (glucuronide derivative), periplasmatic
   H+ [periplasm] + Losartan-M4 (glucuronide derivative) [periplasm] => H+ [cytosol] + Losartan-M4 (glucuronide derivative) [cytosol]

708. Losartan-N2-glucuronide / Losartan-M7 diffusion extracellular to periplasm
   Losartan-N2-glucuronide / Losartan-M7 [extracellular space] <=> Losartan-N2-glucuronide / Losartan-M7 [periplasm]

709. Glucuronate transport in via proton symport Losartan-N2-glucuronide / Losartan-M7, periplasmatic
   H+ [periplasm] + Losartan-N2-glucuronide / Losartan-M7 [periplasm] => H+ [cytosol] + Losartan-N2-glucuronide / Losartan-M7 [cytosol]

710. beta-glucuronidase reaction product export Losartan, periplasmatic
   Losartan [cytosol] => Losartan [periplasm]

711. Losartan diffusion extracellular to periplasm
   Losartan [extracellular space] <=> Losartan [periplasm]

712. Glycodeoxycholic Acid diffusion extracellular to periplasm
   Glycodeoxycholic Acid [extracellular space] <=> Glycodeoxycholic Acid [periplasm]

713. Maltohexaose diffusion extracellular to periplasm
   Maltohexaose [extracellular space] <=> Maltohexaose [periplasm]

714. maltohexaose transport via ABC system, periplasmatic
   ATP [cytosol] + H2O [cytosol] + Maltohexaose [periplasm] => ADP [cytosol] + H+ [cytosol] + Maltohexaose [cytosol] + phosphate [cytosol]

715. maltotriose diffusion extracellular to periplasm
   maltotriose [extracellular space] <=> maltotriose [periplasm]

716. Maltotriose transport via ABC system, periplasmatic, EC 3.6.3
   ATP [cytosol] + H2O [cytosol] + maltotriose [periplasm] => ADP [cytosol] + H+ [cytosol] + maltotriose [cytosol] + phosphate [cytosol]

717. Maltose diffusion extracellular to periplasm
   Maltose [extracellular space] <=> Maltose [periplasm]

718. maltose transport via ABC system, periplasmatic, EC 3.6.3.19
   ATP [cytosol] + H2O [cytosol] + Maltose [periplasm] => ADP [cytosol] + H+ [cytosol] + Maltose [cytosol] + phosphate [cytosol]

719. maltose transport via PEP:Pyr PTS, periplasmatic
   Maltose [periplasm] + Phosphoenolpyruvate [cytosol] => Maltose 6-phosphate [cytosol] + Pyruvate [cytosol]

720. (S)-malate(2-) diffusion extracellular to periplasm
   L-malate [extracellular space] <=> L-malate [periplasm]

721. Malate transport via proton symport (2 H), periplasmatic
   2 H+ [periplasm] + L-malate [periplasm] => 2 H+ [cytosol] + L-malate [cytosol]

722. L-malate reversible transport via proton symport, periplasmatic
   H+ [periplasm] + L-malate [periplasm] <=> H+ [cytosol] + L-malate [cytosol]

723. D-Mannose 6-phosphate diffusion extracellular to periplasm
   D-Mannose 6-phosphate [extracellular space] <=> D-Mannose 6-phosphate [periplasm]

724. Mannose-6-phosphate transport via phosphate antiport, periplasmatic
   D-Mannose 6-phosphate [periplasm] + 2 phosphate [cytosol] => D-Mannose 6-phosphate [cytosol] + 2 phosphate [periplasm]

725. mannotriose (beta-1,4) diffusion extracellular to periplasm
   mannotriose (beta-1,4) [extracellular space] <=> mannotriose (beta-1,4) [periplasm]

726. mannotriose transport via ABC transporter, periplasmatic
   ATP [cytosol] + H2O [cytosol] + mannotriose (beta-1,4) [periplasm] => ADP [cytosol] + H+ [cytosol] + mannotriose (beta-1,4) [cytosol] + phosphate [cytosol]

727. D-Mannose diffusion extracellular to periplasm
   D-Mannose [extracellular space] <=> D-Mannose [periplasm]

728. mannose transport via ABC transporter, periplasmatic
   ATP [cytosol] + H2O [cytosol] + D-Mannose [periplasm] => ADP [cytosol] + H+ [cytosol] + D-Mannose [cytosol] + phosphate [cytosol]

729. D-mannose transport via PEP:Pyr PTS, periplasmatic
   D-Mannose [periplasm] + Phosphoenolpyruvate [cytosol] => D-Mannose 6-phosphate [cytosol] + Pyruvate [cytosol]

730. Midazolam-Glucuronide diffusion extracellular to periplasm
   Midazolam-Glucuronide [extracellular space] <=> Midazolam-Glucuronide [periplasm]

731. Glucuronate transport in via proton symport Midazolam-glucuronide, periplasmatic
   H+ [periplasm] + Midazolam-Glucuronide [periplasm] => H+ [cytosol] + Midazolam-Glucuronide [cytosol]

732. Midazolam Glucuronide diffusion extracellular to periplasm
   Midazolam Glucuronide [extracellular space] <=> Midazolam Glucuronide [periplasm]

733. Glucuronate transport in via proton symport Midazolam Glucuronide, periplasmatic
   H+ [periplasm] + Midazolam Glucuronide [periplasm] => H+ [cytosol] + Midazolam Glucuronide [cytosol]

734. beta-glucuronidase reaction product export Midazolam, periplasmatic
   Midazolam [cytosol] => Midazolam [periplasm]

735. Midazolam diffusion extracellular to periplasm
   Midazolam [extracellular space] <=> Midazolam [periplasm]

736. Melibiose diffusion extracellular to periplasm
   Melibiose [extracellular space] <=> Melibiose [periplasm]

737. Melibiose transport in via symport, reversible, periplasmatic
   H+ [periplasm] + Melibiose [periplasm] <=> H+ [cytosol] + Melibiose [cytosol]

738. methanol diffusion extracellular to periplasm
   methanol [extracellular space] <=> methanol [periplasm]

739. Methanol Diffusion, periplasmatic
   methanol [periplasm] <=> methanol [cytosol]

740. L-methionyl-L-alanine diffusion extracellular to periplasm
   L-methionyl-L-alanine [extracellular space] <=> L-methionyl-L-alanine [periplasm]

741. L-methionyl-L-alanine transport via ABC system, periplasmatic
   ATP [cytosol] + H2O [cytosol] + L-methionyl-L-alanine [periplasm] => ADP [cytosol] + H+ [cytosol] + L-methionyl-L-alanine [cytosol] + phosphate [cytosol]

742. L-methionine-R-sulfoxide diffusion extracellular to periplasm
   L-methionine-R-sulfoxide [extracellular space] <=> L-methionine-R-sulfoxide [periplasm]

743. L-methionine R-oxide transport via ABC system, periplasmatic
   ATP [cytosol] + H2O [cytosol] + L-methionine-R-sulfoxide [periplasm] => ADP [cytosol] + H+ [cytosol] + L-methionine-R-sulfoxide [cytosol] + phosphate [cytosol]

744. L-Methionine Sulfoxide diffusion extracellular to periplasm
   L-Methionine Sulfoxide [extracellular space] <=> L-Methionine Sulfoxide [periplasm]

745. L-methionine S-oxide transport via ABC system, periplasmatic
   ATP [cytosol] + H2O [cytosol] + L-Methionine Sulfoxide [periplasm] => ADP [cytosol] + H+ [cytosol] + L-Methionine Sulfoxide [cytosol] + phosphate [cytosol]

746. D-Methionine diffusion extracellular to periplasm
   D-Methionine [extracellular space] <=> D-Methionine [periplasm]

747. D-methionine transport via ABC system, periplasmatic
   ATP [cytosol] + H2O [cytosol] + D-Methionine [periplasm] => ADP [cytosol] + H+ [cytosol] + D-Methionine [cytosol] + phosphate [cytosol]

748. L-methionine diffusion extracellular to periplasm
   L-methionine [extracellular space] <=> L-methionine [periplasm]

749. magnesium diffusion extracellular to periplasm
   magnesium [extracellular space] <=> magnesium [periplasm]

750. magnesium transport via ABC system, periplasmatic
   ATP [cytosol] + H2O [cytosol] + magnesium [periplasm] => ADP [cytosol] + H+ [cytosol] + magnesium [cytosol] + phosphate [cytosol]

751. magnesium transport in/out via permease (no H+), periplasmatic
   magnesium [cytosol] <=> magnesium [periplasm]

752. Misonidazole Glucuronide diffusion extracellular to periplasm
   Misonidazole Glucuronide [extracellular space] <=> Misonidazole Glucuronide [periplasm]

753. Glucuronate transport in via proton symport Misonidazole Glucuronide, periplasmatic
   H+ [periplasm] + Misonidazole Glucuronide [periplasm] => H+ [cytosol] + Misonidazole Glucuronide [cytosol]

754. beta-glucuronidase reaction product export Misonidazole, periplasmatic
   Misonidazole [cytosol] => Misonidazole [periplasm]

755. Misonidazole diffusion extracellular to periplasm
   Misonidazole [extracellular space] <=> Misonidazole [periplasm]

756. Menaquinone Secretion/ Uptake (Menaquinone 8), periplasmatic
   Menaquinone 8 [cytosol] <=> Menaquinone 8 [periplasm]

757. Menaquinone 8 diffusion extracellular to periplasm
   Menaquinone 8 [extracellular space] <=> Menaquinone 8 [periplasm]

758. Mn2+ diffusion extracellular to periplasm
   Mn2+ [extracellular space] <=> Mn2+ [periplasm]

759. manganese transport in via proton symport, periplasmatic
   H+ [periplasm] + Mn2+ [periplasm] => H+ [cytosol] + Mn2+ [cytosol]

760. D-Mannitol diffusion extracellular to periplasm
   D-Mannitol [extracellular space] <=> D-Mannitol [periplasm]

761. mannitol transport via PEP:Pyr PTS, periplasmatic
   D-Mannitol [periplasm] + Phosphoenolpyruvate [cytosol] => D-Mannitol 1-phosphate [cytosol] + Pyruvate [cytosol]

762. 3-(n-Morpholino)Propanesulfonic Acid diffusion extracellular to periplasm
   3-(n-Morpholino)Propanesulfonic Acid [extracellular space] <=> 3-(n-Morpholino)Propanesulfonic Acid [periplasm]

763. MOPS transport via ABC system, periplasmatic
   ATP [cytosol] + H2O [cytosol] + 3-(n-Morpholino)Propanesulfonic Acid [periplasm] => ADP [cytosol] + H+ [cytosol] + 3-(n-Morpholino)Propanesulfonic Acid [cytosol] + phosphate [cytosol]

764. Menaquinone 7 secretion, periplasmatic
   Menaquinone 7 [cytosol] => Menaquinone 7 [periplasm]

765. Menaquinone 7 diffusion extracellular to periplasm
   Menaquinone 7 [extracellular space] <=> Menaquinone 7 [periplasm]

766. Morphine 3-Glucuronide diffusion extracellular to periplasm
   Morphine 3-Glucuronide [extracellular space] <=> Morphine 3-Glucuronide [periplasm]

767. Glucuronate transport in via proton symport Morphine 3-Glucuronide, periplasmatic
   H+ [periplasm] + Morphine 3-Glucuronide [periplasm] => H+ [cytosol] + Morphine 3-Glucuronide [cytosol]

768. Morphine 6-Glucuronide diffusion extracellular to periplasm
   Morphine 6-Glucuronide [extracellular space] <=> Morphine 6-Glucuronide [periplasm]

769. Glucuronate transport in via proton symport Morphine 6-Glucuronide, periplasmatic
   H+ [periplasm] + Morphine 6-Glucuronide [periplasm] => H+ [cytosol] + Morphine 6-Glucuronide [cytosol]

770. beta-glucuronidase reaction product export Morphine, periplasmatic
   Morphine [cytosol] => Morphine [periplasm]

771. Morphine diffusion extracellular to periplasm
   Morphine [extracellular space] <=> Morphine [periplasm]

772. methanesulfonate diffusion extracellular to periplasm
   methanesulfonate [extracellular space] <=> methanesulfonate [periplasm]

773. methanesulfonate transport via ABC system (periplasm), periplasmatic
   ATP [cytosol] + H2O [cytosol] + methanesulfonate [periplasm] => ADP [cytosol] + H+ [cytosol] + methanesulfonate [cytosol] + phosphate [cytosol]

774. Transport of Thf, Extracellular , periplasmatic
   5-Methyltetrahydrofolate [cytosol] => 5-Methyltetrahydrofolate [periplasm]

775. Metronidazole Beta-D-Glucuronide diffusion extracellular to periplasm
   Metronidazole Beta-D-Glucuronide [extracellular space] <=> Metronidazole Beta-D-Glucuronide [periplasm]

776. Glucuronate transport in via proton symport Metronidazole Beta-D-Glucuronide, periplasmatic
   H+ [periplasm] + Metronidazole Beta-D-Glucuronide [periplasm] => H+ [cytosol] + Metronidazole Beta-D-Glucuronide [cytosol]

777. beta-glucuronidase reaction product export Metronidazole, periplasmatic
   Metronidazole [cytosol] => Metronidazole [periplasm]

778. Metronidazole diffusion extracellular to periplasm
   Metronidazole [extracellular space] <=> Metronidazole [periplasm]

779. Sodium diffusion extracellular to periplasm
   Sodium [extracellular space] <=> Sodium [periplasm]

780. Nicotinic acid transport by proton symport reversible, periplasmatic
   H+ [cytosol] + Nicotinate [cytosol] <=> H+ [periplasm] + Nicotinate [periplasm]

781. Nicotinate diffusion extracellular to periplasm
   Nicotinate [extracellular space] <=> Nicotinate [periplasm]

782. Sodium Proton Antiporter (H:Na Is 1:1), periplasmatic
   H+ [periplasm] + Sodium [cytosol] <=> H+ [cytosol] + Sodium [periplasm]

783. Nicotinamide transport by proton symport reversible, periplasmatic
   H+ [cytosol] + Nicotinamide [cytosol] <=> H+ [periplasm] + Nicotinamide [periplasm]

784. Nicotinamide diffusion extracellular to periplasm
   Nicotinamide [extracellular space] <=> Nicotinamide [periplasm]

785. Nitrosochloramphenicol diffusion extracellular to periplasm
   Nitrosochloramphenicol [extracellular space] <=> Nitrosochloramphenicol [periplasm]

786. Transport of Ammonium ion, periplasmatic
   Ammonium [periplasm] <=> Ammonium [cytosol]

787. Ammonium diffusion extracellular to periplasm
   Ammonium [extracellular space] <=> Ammonium [periplasm]

788. NMN diffusion extracellular to periplasm
   NMN [extracellular space] <=> NMN [periplasm]

789. NMN permease, periplasmatic
   NMN [periplasm] => NMN [cytosol]

790. Nitrite diffusion extracellular to periplasm
   Nitrite [extracellular space] <=> Nitrite [periplasm]

791. nitrite transport in via proton symport, irreversible, periplasmatic
   H+ [periplasm] + Nitrite [periplasm] => H+ [cytosol] + Nitrite [cytosol]

792. nitrate transport in via nitrite antiport, periplasmatic
   Nitrite [cytosol] + Nitrate [periplasm] => Nitrite [periplasm] + Nitrate [cytosol]

793. Nitrate diffusion extracellular to periplasm
   Nitrate [extracellular space] <=> Nitrate [periplasm]

794. nitrate transport via ABC system, periplasmatic, EC 3.6.3.26
   ATP [cytosol] + H2O [cytosol] + Nitrate [periplasm] => ADP [cytosol] + H+ [cytosol] + Nitrate [cytosol] + phosphate [cytosol]

795. nitrate transport in via proton symport, periplasmatic
   H+ [periplasm] + Nitrate [periplasm] => H+ [cytosol] + Nitrate [cytosol]

796. Nisoldipine (M5) Glucuronide diffusion extracellular to periplasm
   Nisoldipine (M5) Glucuronide [extracellular space] <=> Nisoldipine (M5) Glucuronide [periplasm]

797. Glucuronate transport in via proton symport Nisoldipine (M5) Glucuronide, periplasmatic
   H+ [periplasm] + Nisoldipine (M5) Glucuronide [periplasm] => H+ [cytosol] + Nisoldipine (M5) Glucuronide [cytosol]

798. beta-glucuronidase reaction product export Nisoldipine (M5), periplasmatic
   Nisoldipine (M5) [cytosol] => Nisoldipine (M5) [periplasm]

799. Nisoldipine (M5) diffusion extracellular to periplasm
   Nisoldipine (M5) [extracellular space] <=> Nisoldipine (M5) [periplasm]

800. Norverapamil Glucuronide diffusion extracellular to periplasm
   Norverapamil Glucuronide [extracellular space] <=> Norverapamil Glucuronide [periplasm]

801. Glucuronate transport in via proton symport Norverapamil Glucuronide, periplasmatic
   H+ [periplasm] + Norverapamil Glucuronide [periplasm] => H+ [cytosol] + Norverapamil Glucuronide [cytosol]

802. Norverapamil diffusion extracellular to periplasm
   Norverapamil [extracellular space] <=> Norverapamil [periplasm]

803. Nitrazepam, Benzalin, Neozepam diffusion extracellular to periplasm
   Nitrazepam, Benzalin, Neozepam [extracellular space] <=> Nitrazepam, Benzalin, Neozepam [periplasm]

804. N-Hydroxylated Phenacetin Glucuronide diffusion extracellular to periplasm
   N-Hydroxylated Phenacetin Glucuronide [extracellular space] <=> N-Hydroxylated Phenacetin Glucuronide [periplasm]

805. Glucuronate transport in via proton symport N-Hydroxylated Phenacetin Glucuronide, periplasmatic
   N-Hydroxylated Phenacetin Glucuronide [periplasm] + H+ [periplasm] => N-Hydroxylated Phenacetin Glucuronide [cytosol] + H+ [cytosol]

806. beta-glucuronidase reaction product export N-Hydroxylated Phenacetin, periplasmatic
   N-Hydroxylated Phenacetin [cytosol] => N-Hydroxylated Phenacetin [periplasm]

807. N-Hydroxylated Phenacetin diffusion extracellular to periplasm
   N-Hydroxylated Phenacetin [extracellular space] <=> N-Hydroxylated Phenacetin [periplasm]

808. O2 transport in via diffusion, periplasmatic
   O2 [periplasm] => O2 [cytosol]

809. O2 diffusion extracellular to periplasm
   O2 [extracellular space] <=> O2 [periplasm]

810. octadecanoate (n-C18:0) diffusion extracellular to periplasm
   octadecanoate (n-C18:0) [extracellular space] <=> octadecanoate (n-C18:0) [periplasm]

811. Octadecanoate transport via proton symport, periplasmatic
   H+ [periplasm] + octadecanoate (n-C18:0) [periplasm] => H+ [cytosol] + octadecanoate (n-C18:0) [cytosol]

812. O-Desmethylepigalantamine Glucuronide diffusion extracellular to periplasm
   O-Desmethylepigalantamine Glucuronide [extracellular space] <=> O-Desmethylepigalantamine Glucuronide [periplasm]

813. Glucuronate transport in via proton symport O-Desmethylepigalantamine Glucuronide, periplasmatic
   H+ [periplasm] + O-Desmethylepigalantamine Glucuronide [periplasm] => H+ [cytosol] + O-Desmethylepigalantamine Glucuronide [cytosol]

814. beta-glucuronidase reaction product export O-Desmethylepigalantamine, periplasmatic
   O-Desmethylepigalantamine [cytosol] => O-Desmethylepigalantamine [periplasm]

815. O-Desmethylepigalantamine diffusion extracellular to periplasm
   O-Desmethylepigalantamine [extracellular space] <=> O-Desmethylepigalantamine [periplasm]

816. O-Desmethylgalantamine Glucuronide diffusion extracellular to periplasm
   O-Desmethylgalantamine Glucuronide [extracellular space] <=> O-Desmethylgalantamine Glucuronide [periplasm]

817. Glucuronate transport in via proton symport O-Desmethylgalantamine Glucuronide, periplasmatic
   H+ [periplasm] + O-Desmethylgalantamine Glucuronide [periplasm] => H+ [cytosol] + O-Desmethylgalantamine Glucuronide [cytosol]

818. beta-glucuronidase reaction product export O-Desmethylgalantamine, periplasmatic
   O-Desmethylgalantamine [cytosol] => O-Desmethylgalantamine [periplasm]

819. O-Desmethylgalantamine diffusion extracellular to periplasm
   O-Desmethylgalantamine [extracellular space] <=> O-Desmethylgalantamine [periplasm]

820. Etravarine Monohydroxylated Glucuronide (M7) diffusion extracellular to periplasm
   Etravarine Monohydroxylated Glucuronide (M7) [extracellular space] <=> Etravarine Monohydroxylated Glucuronide (M7) [periplasm]

821. Glucuronate transport in via proton symport Etravarine Monohydroxylated Glucuronide (M7), periplasmatic
   H+ [periplasm] + Etravarine Monohydroxylated Glucuronide (M7) [periplasm] => H+ [cytosol] + Etravarine Monohydroxylated Glucuronide (M7) [cytosol]

822. beta-glucuronidase reaction product export Etravarine Monohydroxylated (M1  M2  M3), periplasmatic
   Etravarine Monohydroxylated (M1, M2, M3) [cytosol] => Etravarine Monohydroxylated (M1, M2, M3) [periplasm]

823. Etravarine Monohydroxylated (M1, M2, M3) diffusion extracellular to periplasm
   Etravarine Monohydroxylated (M1, M2, M3) [extracellular space] <=> Etravarine Monohydroxylated (M1, M2, M3) [periplasm]

824. Phenobarbital O-Glucuronide diffusion extracellular to periplasm
   Phenobarbital O-Glucuronide [extracellular space] <=> Phenobarbital O-Glucuronide [periplasm]

825. Glucuronate transport in via proton symport Phenobarbital O-Glucuronide, periplasmatic
   H+ [periplasm] + Phenobarbital O-Glucuronide [periplasm] => H+ [cytosol] + Phenobarbital O-Glucuronide [cytosol]

826. beta-glucuronidase reaction product export P-Hydroxyphenobarbital, periplasmatic
   P-Hydroxyphenobarbital [cytosol] => P-Hydroxyphenobarbital [periplasm]

827. P-Hydroxyphenobarbital diffusion extracellular to periplasm
   P-Hydroxyphenobarbital [extracellular space] <=> P-Hydroxyphenobarbital [periplasm]

828. Oxalate secretion by diffusion, periplasmatic
   oxalate(2-) [cytosol] => oxalate(2-) [periplasm]

829. oxalate(2-) diffusion extracellular to periplasm
   oxalate(2-) [extracellular space] <=> oxalate(2-) [periplasm]

830. phenylacetate diffusion extracellular to periplasm
   phenylacetate [extracellular space] <=> phenylacetate [periplasm]

831. phenylacetate transport in via proton symporter, periplasmatic
   H+ [periplasm] + phenylacetate [periplasm] <=> H+ [cytosol] + phenylacetate [cytosol]

832. Lead diffusion extracellular to periplasm
   Lead [extracellular space] <=> Lead [periplasm]

833. Lead (Pb+2) ABC transporter, periplasmatic
   ATP [cytosol] + H2O [cytosol] + Lead [cytosol] => ADP [cytosol] + H+ [cytosol] + Lead [periplasm] + phosphate [cytosol]

834. p-Cresol diffusion extracellular to periplasm
   p-Cresol [extracellular space] <=> p-Cresol [periplasm]

835. p-cresol transport via proton symport, periplasmatic
   H+ [periplasm] + p-Cresol [periplasm] <=> H+ [cytosol] + p-Cresol [cytosol]

836. Protoheme diffusion extracellular to periplasm
   Protoheme [extracellular space] <=> Protoheme [periplasm]

837. Heme transport via ABC system, periplasmatic
   ATP [cytosol] + H2O [cytosol] + Protoheme [periplasm] => ADP [cytosol] + H+ [cytosol] + Protoheme [cytosol] + phosphate [cytosol]

838. L-phenylalanine diffusion extracellular to periplasm
   L-phenylalanine [extracellular space] <=> L-phenylalanine [periplasm]

839. L-phenylalanine transport via proton symport, periplasmatic
   H+ [periplasm] + L-phenylalanine [periplasm] => H+ [cytosol] + L-phenylalanine [cytosol]

840. Transport of L-Phenylalanine  via Diffusion, periplasmatic
   L-phenylalanine [periplasm] <=> L-phenylalanine [cytosol]

841. 3-(3-Hydroxyphenyl)Propionate Glucuronide diffusion extracellular to periplasm
   3-(3-Hydroxyphenyl)Propionate Glucuronide [extracellular space] <=> 3-(3-Hydroxyphenyl)Propionate Glucuronide [periplasm]

842. Glucuronate transport in via proton symport 3-(3-Hydroxyphenyl)Propionate Glucuronide, periplasmatic
   H+ [periplasm] + 3-(3-Hydroxyphenyl)Propionate Glucuronide [periplasm] => H+ [cytosol] + 3-(3-Hydroxyphenyl)Propionate Glucuronide [cytosol]

843. beta-glucuronidase reaction product export 3-(3-hydroxyphenyl)propionate, periplasmatic
   p-hydroxyphenylpropionic acid [cytosol] => p-hydroxyphenylpropionic acid [periplasm]

844. p-hydroxyphenylpropionic acid diffusion extracellular to periplasm
   p-hydroxyphenylpropionic acid [extracellular space] <=> p-hydroxyphenylpropionic acid [periplasm]

845. Phenacetin Glucuronide diffusion extracellular to periplasm
   Phenacetin Glucuronide [extracellular space] <=> Phenacetin Glucuronide [periplasm]

846. Glucuronate transport in via proton symport Phenacetin Glucuronide, periplasmatic
   H+ [periplasm] + Phenacetin Glucuronide [periplasm] => H+ [cytosol] + Phenacetin Glucuronide [cytosol]

847. Pimelate diffusion extracellular to periplasm
   Pimelate [extracellular space] <=> Pimelate [periplasm]

848. pimelate transport via diffusion, reversible, periplasmatic
   Pimelate [periplasm] <=> Pimelate [cytosol]

849. phosphate transport via ABC system, periplasmatic
   ATP [cytosol] + H2O [cytosol] + phosphate [periplasm] => ADP [cytosol] + H+ [cytosol] + 2 phosphate [cytosol]

850. PIt6b irreversible, periplasmatic
   H+ [periplasm] + phosphate [periplasm] => H+ [cytosol] + phosphate [cytosol]

851. PIt7ir, periplasmatic
   3 Sodium [periplasm] + phosphate [periplasm] => 3 Sodium [cytosol] + phosphate [cytosol]

852. hydrogenphosphate diffusion extracellular to periplasm
   phosphate [extracellular space] <=> phosphate [periplasm]

853. (R)-Pantothenate diffusion extracellular to periplasm
   (R)-Pantothenate [extracellular space] <=> (R)-Pantothenate [periplasm]

854. Pantothenate sodium symporter, periplasmatic
   Sodium [periplasm] + (R)-Pantothenate [periplasm] => Sodium [cytosol] + (R)-Pantothenate [cytosol]

855. Propionate transport via proton symport reversible, periplasmatic
   H+ [cytosol] + Propionate [cytosol] <=> H+ [periplasm] + Propionate [periplasm]

856. propionate diffusion extracellular to periplasm
   Propionate [extracellular space] <=> Propionate [periplasm]

857. Diphosphate exporter, periplasmatic
   Diphosphate [cytosol] => Diphosphate [periplasm]

858. Diphosphate diffusion extracellular to periplasm
   Diphosphate [extracellular space] <=> Diphosphate [periplasm]

859. Phenylpropanoate diffusion extracellular to periplasm
   Phenylpropanoate [extracellular space] <=> Phenylpropanoate [periplasm]

860. 3-phenylpropionate transport via proton symport, reversible, periplasmatic
   H+ [periplasm] + Phenylpropanoate [periplasm] <=> H+ [cytosol] + Phenylpropanoate [cytosol]

861. Probenecid Acyl Beta-D-Glucuronide diffusion extracellular to periplasm
   Probenecid Acyl Beta-D-Glucuronide [extracellular space] <=> Probenecid Acyl Beta-D-Glucuronide [periplasm]

862. Glucuronate transport in via proton symport Probenecid Acyl Beta-D-Glucuronide, periplasmatic
   H+ [periplasm] + Probenecid Acyl Beta-D-Glucuronide [periplasm] => H+ [cytosol] + Probenecid Acyl Beta-D-Glucuronide [cytosol]

863. beta-glucuronidase reaction product export Probenecid, periplasmatic
   Probenecid [cytosol] => Probenecid [periplasm]

864. Probenecid diffusion extracellular to periplasm
   Probenecid [extracellular space] <=> Probenecid [periplasm]

865. Prontosil Glucuronide diffusion extracellular to periplasm
   Prontosil Glucuronide [extracellular space] <=> Prontosil Glucuronide [periplasm]

866. Glucuronate transport in via proton symport Prontosil Glucuronide, periplasmatic
   H+ [periplasm] + Prontosil Glucuronide [periplasm] => H+ [cytosol] + Prontosil Glucuronide [cytosol]

867. beta-glucuronidase reaction product export Prontosil, periplasmatic
   Prontosil [cytosol] => Prontosil [periplasm]

868. Prontosil diffusion extracellular to periplasm
   Prontosil [extracellular space] <=> Prontosil [periplasm]

869. Propranolol Glucuronide diffusion extracellular to periplasm
   Propranolol Glucuronide [extracellular space] <=> Propranolol Glucuronide [periplasm]

870. Glucuronate transport in via proton symport Propranolol Glucuronide, periplasmatic
   H+ [periplasm] + Propranolol Glucuronide [periplasm] => H+ [cytosol] + Propranolol Glucuronide [cytosol]

871. beta-glucuronidase reaction product export Propranolol, periplasmatic
   Propranolol [cytosol] => Propranolol [periplasm]

872. Propranolol diffusion extracellular to periplasm
   Propranolol [extracellular space] <=> Propranolol [periplasm]

873. L-proline diffusion extracellular to periplasm
   L-proline [extracellular space] <=> L-proline [periplasm]

874. Transport of Proline via Pat4, periplasmatic
   L-proline [periplasm] <=> L-proline [cytosol]

875. L-proline transport via ABC system, periplasmatic
   ATP [cytosol] + H2O [cytosol] + L-proline [periplasm] => ADP [cytosol] + H+ [cytosol] + phosphate [cytosol] + L-proline [cytosol]

876. L proline transport in via proton symport, periplasmatic
   H+ [periplasm] + L-proline [periplasm] => H+ [cytosol] + L-proline [cytosol]

877. Na+/Proline-L Symporter, periplasmatic
   Sodium [periplasm] + L-proline [periplasm] => Sodium [cytosol] + L-proline [cytosol]

878. Paroxetine Mii Glucuronide diffusion extracellular to periplasm
   Paroxetine Mii Glucuronide [extracellular space] <=> Paroxetine Mii Glucuronide [periplasm]

879. Glucuronate transport in via proton symport Paroxetine Mii Glucuronide, periplasmatic
   H+ [periplasm] + Paroxetine Mii Glucuronide [periplasm] => H+ [cytosol] + Paroxetine Mii Glucuronide [cytosol]

880. beta-glucuronidase reaction product export Paroxetine Mii, periplasmatic
   Paroxetine Mii [cytosol] => Paroxetine Mii [periplasm]

881. Paroxetine Mii diffusion extracellular to periplasm
   Paroxetine Mii [extracellular space] <=> Paroxetine Mii [periplasm]

882. Paroxetine Mi Glucuronide diffusion extracellular to periplasm
   Paroxetine Mi Glucuronide [extracellular space] <=> Paroxetine Mi Glucuronide [periplasm]

883. Glucuronate transport in via proton symport Paroxetine Mi Glucuronide, periplasmatic
   H+ [periplasm] + Paroxetine Mi Glucuronide [periplasm] => H+ [cytosol] + Paroxetine Mi Glucuronide [cytosol]

884. beta-glucuronidase reaction product export Paroxetine Mi, periplasmatic
   Paroxetine Mi [cytosol] => Paroxetine Mi [periplasm]

885. Paroxetine Mi diffusion extracellular to periplasm
   Paroxetine Mi [extracellular space] <=> Paroxetine Mi [periplasm]

886. pitavastatin-glucuronide diffusion extracellular to periplasm
   pitavastatin-glucuronide [extracellular space] <=> pitavastatin-glucuronide [periplasm]

887. Glucuronate transport in via proton symport pitavastatin-glucuronide, periplasmatic
   H+ [periplasm] + pitavastatin-glucuronide [periplasm] => H+ [cytosol] + pitavastatin-glucuronide [cytosol]

888. beta-glucuronidase reaction product export pitavastatin, periplasmatic
   pitavastatin [cytosol] => pitavastatin [periplasm]

889. pitavastatin diffusion extracellular to periplasm
   pitavastatin [extracellular space] <=> pitavastatin [periplasm]

890. pravastatin glucuronide diffusion extracellular to periplasm
   pravastatin glucuronide [extracellular space] <=> pravastatin glucuronide [periplasm]

891. Glucuronate transport in via proton symport pravastatin glucuronide, periplasmatic
   H+ [periplasm] + pravastatin glucuronide [periplasm] => H+ [cytosol] + pravastatin glucuronide [cytosol]

892. beta-glucuronidase reaction product export pravastatin, periplasmatic
   pravastatin [cytosol] => pravastatin [periplasm]

893. pravastatin diffusion extracellular to periplasm
   pravastatin [extracellular space] <=> pravastatin [periplasm]

894. Pyridoxamine diffusion extracellular to periplasm
   Pyridoxamine [extracellular space] <=> Pyridoxamine [periplasm]

895. Pyridoxamine transport via ECF transporter, periplasmatic
   ATP [cytosol] + H2O [cytosol] + Pyridoxamine [periplasm] => ADP [cytosol] + H+ [cytosol] + phosphate [cytosol] + Pyridoxamine [cytosol]

896. Pyridoxine diffusion extracellular to periplasm
   Pyridoxine [extracellular space] <=> Pyridoxine [periplasm]

897. Pyridoxine transport via ECF transporter, periplasmatic
   ATP [cytosol] + H2O [cytosol] + Pyridoxine [periplasm] => ADP [cytosol] + H+ [cytosol] + phosphate [cytosol] + Pyridoxine [cytosol]

898. Pyridoxal diffusion extracellular to periplasm
   Pyridoxal [extracellular space] <=> Pyridoxal [periplasm]

899. Pyridoxal transport via ECF transporter, periplasmatic
   ATP [cytosol] + H2O [cytosol] + Pyridoxal [periplasm] => ADP [cytosol] + H+ [cytosol] + phosphate [cytosol] + Pyridoxal [cytosol]

900. Lactam N-Glucuronide Of R406 diffusion extracellular to periplasm
   Lactam N-Glucuronide Of R406 [extracellular space] <=> Lactam N-Glucuronide Of R406 [periplasm]

901. Glucuronate transport in via proton symport Lactam N-Glucuronide Of R406, periplasmatic
   H+ [periplasm] + Lactam N-Glucuronide Of R406 [periplasm] => H+ [cytosol] + Lactam N-Glucuronide Of R406 [cytosol]

902. beta-glucuronidase reaction product export R406, periplasmatic
   R406 [cytosol] => R406 [periplasm]

903. R406 diffusion extracellular to periplasm
   R406 [extracellular space] <=> R406 [periplasm]

904. Glucuronide R529 diffusion extracellular to periplasm
   Glucuronide R529 [extracellular space] <=> Glucuronide R529 [periplasm]

905. Glucuronate transport in via proton symport Glucuronide R529, periplasmatic
   H+ [periplasm] + Glucuronide R529 [periplasm] => H+ [cytosol] + Glucuronide R529 [cytosol]

906. beta-glucuronidase reaction product export R529, periplasmatic
   R529 [cytosol] => R529 [periplasm]

907. R529 diffusion extracellular to periplasm
   R529 [extracellular space] <=> R529 [periplasm]

908. R788 (Fostamatinib) diffusion extracellular to periplasm
   R788 (Fostamatinib) [extracellular space] <=> R788 (Fostamatinib) [periplasm]

909. regorafenib-N-?î?Ö-glucuronide diffusion extracellular to periplasm
   regorafenib-N-ß-glucuronide [extracellular space] <=> regorafenib-N-ß-glucuronide [periplasm]

910. Glucuronate transport in via proton symport regorafenib-glucuronide, periplasmatic
   H+ [periplasm] + regorafenib-N-ß-glucuronide [periplasm] => H+ [cytosol] + regorafenib-N-ß-glucuronide [cytosol]

911. beta-glucuronidase reaction product export regorafenib, periplasmatic
   Regorafenib [cytosol] => Regorafenib [periplasm]

912. Regorafenib diffusion extracellular to periplasm
   Regorafenib [extracellular space] <=> Regorafenib [periplasm]

913. Repaglinide Acyl-Beta-D-Glucuronide diffusion extracellular to periplasm
   Repaglinide Acyl-Beta-D-Glucuronide [extracellular space] <=> Repaglinide Acyl-Beta-D-Glucuronide [periplasm]

914. Glucuronate transport in via proton symport Repaglinide Acyl-Beta-D-Glucuronide, periplasmatic
   H+ [periplasm] + Repaglinide Acyl-Beta-D-Glucuronide [periplasm] => H+ [cytosol] + Repaglinide Acyl-Beta-D-Glucuronide [cytosol]

915. beta-glucuronidase reaction product export Repaglinide, periplasmatic
   Repaglinide [cytosol] => Repaglinide [periplasm]

916. Repaglinide diffusion extracellular to periplasm
   Repaglinide [extracellular space] <=> Repaglinide [periplasm]

917. Riboflavin diffusion extracellular to periplasm
   Riboflavin [extracellular space] <=> Riboflavin [periplasm]

918. riboflavin transport in via proton symport reversible, periplasmatic
   H+ [periplasm] + Riboflavin [periplasm] <=> H+ [cytosol] + Riboflavin [cytosol]

919. D-ribose diffusion extracellular to periplasm
   D-ribose [extracellular space] <=> D-ribose [periplasm]

920. D-ribose transport via ABC system, periplasmatic, EC 3.6.3.17
   ATP [cytosol] + H2O [cytosol] + D-ribose [periplasm] => ADP [cytosol] + H+ [cytosol] + phosphate [cytosol] + D-ribose [cytosol]

921. D-ribose transport out via ABC system, periplasmatic
   ATP [cytosol] + H2O [cytosol] + D-ribose [cytosol] => ADP [cytosol] + H+ [cytosol] + phosphate [cytosol] + D-ribose [periplasm]

922. SKF 104557 Carbamyl Glucuronide diffusion extracellular to periplasm
   SKF 104557 Carbamyl Glucuronide [extracellular space] <=> SKF 104557 Carbamyl Glucuronide [periplasm]

923. Glucuronate transport in via proton symport SKF 104557 Carbamyl Glucuronide, periplasmatic
   H+ [periplasm] + SKF 104557 Carbamyl Glucuronide [periplasm] => H+ [cytosol] + SKF 104557 Carbamyl Glucuronide [cytosol]

924. beta-glucuronidase reaction product export SKF 104557  (N-Despropyl Ropinirole), periplasmatic
   SKF 104557 (N-Despropyl Ropinirole) [cytosol] => SKF 104557 (N-Despropyl Ropinirole) [periplasm]

Subsystem: Transport, periplasmatic